Carbon metabolism - Pseudolactococcus carnosus
KEGG pathway lcar01200
Organism: Pseudolactococcus carnosus (Prokaryotes > Bacteria > Bacilli > Pseudolactococcus)
Derived from the reference map by orthology, which does not show that the pathway is active here.
Class: Pathway map

Carbon metabolism is the most basic aspect of life. This map presents an overall view of central carbon metabolism, where the number of carbons is shown for each compound denoted by a circle, excluding a cofactor (CoA, CoM, THF, or THMPT) that is replaced by an asterisk. The map contains carbon utilization pathways of glycolysis (map00010), pentose phosphate pathway (map00030), and citrate cycle (map00020), and six known carbon fixation pathways (map00710 and map00720) as well as some pathways of methane metabolism (map00680). The six carbon fixation pathways are: (1) reductive pentose phosphate cycle (Calvin cycle) in plants and cyanobacteria that perform oxygenic photosynthesis, (2) reductive citrate cycle in photosynthetic green sulfur bacteria and some chemolithoautotrophs, (3) 3-hydroxypropionate bi-cycle in photosynthetic green nonsulfur bacteria, two variants of 4-hydroxybutyrate pathways in Crenarchaeota called (4) hydroxypropionate-hydroxybutyrate cycle and (5) dicarboxylate-hydroxybutyrate cycle, and (6) reductive acetyl-CoA pathway in methanogenic bacteria.

Glycolysis (Embden-Meyerhof pathway), glucose => pyruvate (module M00001, complete in this genome)
1. alpha-D-Glucose => alpha-D-Glucose 6-phosphate. ATP + alpha-D-Glucose <=> ADP + alpha-D-Glucose 6-phosphate (R01786, EC 2.7.1.2). Catalysed by glucokinase: BHS00_04055.
2. alpha-D-Glucose 6-phosphate <=> D-Fructose 6-phosphate (R13199, EC 5.3.1.9). Catalysed by glucose-6-phosphate isomerase: pgi (BHS00_02710).
3. D-Fructose 6-phosphate => D-Fructose 1,6-bisphosphate. ATP + D-Fructose 6-phosphate <=> ADP + D-Fructose 1,6-bisphosphate (R00756, EC 2.7.1.11). Catalysed by 6-phosphofructokinase 1: BHS00_04780.
4. D-Fructose 1,6-bisphosphate <=> Glycerone phosphate + D-Glyceraldehyde 3-phosphate (R01068, EC 4.1.2.13). Catalysed by fructose-bisphosphate aldolase, class II: BHS00_02475, BHS00_06390.
5. Glycerone phosphate <=> D-Glyceraldehyde 3-phosphate. D-Glyceraldehyde 3-phosphate <=> Glycerone phosphate (R01015, EC 5.3.1.1). Catalysed by triosephosphate isomerase (TIM): BHS00_01845.
6. D-Glyceraldehyde 3-phosphate <=> 3-Phospho-D-glyceroyl phosphate. D-Glyceraldehyde 3-phosphate + Orthophosphate + NAD+ <=> 3-Phospho-D-glyceroyl phosphate + NADH + H+ (R01061, EC 1.2.1.12). Catalysed by glyceraldehyde 3-phosphate dehydrogenase (phosphorylating): BHS00_09190.
7. 3-Phospho-D-glyceroyl phosphate <=> 3-Phospho-D-glycerate. ATP + 3-Phospho-D-glycerate <=> ADP + 3-Phospho-D-glyceroyl phosphate (R01512, EC 2.7.2.3). Catalysed by phosphoglycerate kinase: BHS00_09880.
8. 3-Phospho-D-glycerate <=> 2-Phospho-D-glycerate. 2-Phospho-D-glycerate <=> 3-Phospho-D-glycerate (R01518, EC 5.4.2.11). Catalysed by 2,3-bisphosphoglycerate-dependent phosphoglycerate mutase: BHS00_01960.
9. 2-Phospho-D-glycerate <=> Phosphoenolpyruvate. 2-Phospho-D-glycerate <=> Phosphoenolpyruvate + H2O (R00658, EC 4.2.1.11). Catalysed by enolase 1/2/3: BHS00_02430.
10. Phosphoenolpyruvate => Pyruvate. ATP + Pyruvate <=> ADP + Phosphoenolpyruvate (R00200, EC 2.7.1.40). Catalysed by pyruvate kinase: BHS00_04785.

Pentose phosphate pathway, oxidative phase, glucose-6P => ribulose-5P (module M00006, complete in this genome)
1. beta-D-Glucose 6-phosphate => D-Glucono-1,5-lactone 6-phosphate. beta-D-Glucose 6-phosphate + NADP+ <=> D-Glucono-1,5-lactone 6-phosphate + NADPH + H+ (R02736, EC 1.1.1.363, 1.1.1.49). Catalysed by glucose-6-phosphate 1-dehydrogenase: BHS00_07565. Alternatively: beta-D-Glucose 6-phosphate + NAD+ <=> D-Glucono-1,5-lactone 6-phosphate + NADH + H+ (R10907, EC 1.1.1.363). Catalysed by glucose-6-phosphate 1-dehydrogenase: BHS00_07565.
2. D-Glucono-1,5-lactone 6-phosphate => 6-Phospho-D-gluconate. D-Glucono-1,5-lactone 6-phosphate + H2O <=> 6-Phospho-D-gluconate (R02035, EC 3.1.1.31). Catalysed by 6-phosphogluconolactonase: BHS00_05280.
3. 6-Phospho-D-gluconate => D-Ribulose 5-phosphate. 6-Phospho-D-gluconate + NADP+ <=> D-Ribulose 5-phosphate + CO2 + NADPH + H+ (R01528, EC 1.1.1.44). Catalysed by 6-phosphogluconate dehydrogenase: BHS00_01460, BHS00_08000. Alternatively: 6-Phospho-D-gluconate + NAD+ <=> D-Ribulose 5-phosphate + CO2 + NADH + H+ (R10221, EC 1.1.1.343). Catalysed by 6-phosphogluconate dehydrogenase: BHS00_01460, BHS00_08000.

Serine biosynthesis, glycerate-3P => serine (module M00020, complete in this genome)
1. 3-Phospho-D-glycerate => 3-Phosphonooxypyruvate. 3-Phospho-D-glycerate + NAD+ <=> 3-Phosphonooxypyruvate + NADH + H+ (R01513, EC 1.1.1.95). Catalysed by D-3-phosphoglycerate dehydrogenase / 2-oxoglutarate reductase: BHS00_03190.
2. 3-Phosphonooxypyruvate => O-Phospho-L-serine. O-Phospho-L-serine + 2-Oxoglutarate <=> 3-Phosphonooxypyruvate + L-Glutamate (R04173, EC 2.6.1.52). Catalysed by phosphoserine aminotransferase: BHS00_03185.
3. O-Phospho-L-serine => L-Serine. O-Phospho-L-serine + H2O <=> L-Serine + Orthophosphate (R00582, EC 3.1.3.3). Catalysed by phosphoserine phosphatase: BHS00_00210; phosphoserine phosphatase: BHS00_06295.

Citrate cycle, first carbon oxidation, oxaloacetate => 2-oxoglutarate (module M00010, complete in this genome)
1. Oxaloacetate + Acetyl-CoA <=> Citrate. Citrate + CoA <=> Acetyl-CoA + H2O + Oxaloacetate (R00351, EC 2.3.3.5). Catalysed by 2-methylcitrate synthase: BHS00_04425.
2. Citrate => Isocitrate. Citrate <=> cis-Aconitate + H2O (R01325, EC 4.2.1.3). Catalysed by aconitate hydratase A / 2-methylisocitrate dehydratase: BHS00_04430. Then: Isocitrate <=> cis-Aconitate + H2O (R01900, EC 4.2.1.3). Catalysed by aconitate hydratase A / 2-methylisocitrate dehydratase: BHS00_04430. Alternatively: Citrate <=> Isocitrate (R01324, EC 4.2.1.3). Catalysed by aconitate hydratase A / 2-methylisocitrate dehydratase: BHS00_04430.
3. Isocitrate => 2-Oxoglutarate. Isocitrate + NADP+ <=> Oxalosuccinate + NADPH + H+ (R01899, EC 1.1.1.42). Catalysed by isocitrate dehydrogenase: BHS00_04435. Then: Oxalosuccinate <=> 2-Oxoglutarate + CO2 (R00268, EC 1.1.1.42). Catalysed by isocitrate dehydrogenase: BHS00_04435. Alternatively: Isocitrate + NADP+ <=> 2-Oxoglutarate + CO2 + NADPH + H+ (R00267, EC 1.1.1.42). Catalysed by isocitrate dehydrogenase: BHS00_04435.

Pyruvate oxidation, pyruvate => acetyl-CoA (module M00307, complete in this genome)
1. Pyruvate + Thiamin diphosphate => 2-(alpha-Hydroxyethyl)thiamine diphosphate. Pyruvate + Thiamin diphosphate <=> 2-(alpha-Hydroxyethyl)thiamine diphosphate + CO2 (R00014, EC 1.2.4.1). Catalysed by pyruvate dehydrogenase E1 component subunit alpha: BHS00_06875; pyruvate dehydrogenase E1 component subunit beta: BHS00_06870.
2. 2-(alpha-Hydroxyethyl)thiamine diphosphate + Enzyme N6-(lipoyl)lysine <=> [Dihydrolipoyllysine-residue acetyltransferase] S-acetyldihydrolipoyllysine + Thiamin diphosphate (R03270, EC 1.2.4.1). Catalysed by pyruvate dehydrogenase E1 component subunit alpha: BHS00_06875; pyruvate dehydrogenase E1 component subunit beta: BHS00_06870.
3. [Dihydrolipoyllysine-residue acetyltransferase] S-acetyldihydrolipoyllysine => Acetyl-CoA + Enzyme N6-(dihydrolipoyl)lysine. Acetyl-CoA + Enzyme N6-(dihydrolipoyl)lysine <=> CoA + [Dihydrolipoyllysine-residue acetyltransferase] S-acetyldihydrolipoyllysine (R02569, EC 2.3.1.12). Catalysed by pyruvate dehydrogenase E2 component (dihydrolipoyllysine-residue acetyltransferase): BHS00_06865.
  Alternative to steps 1-3: Pyruvate => Acetyl-CoA. Pyruvate + CoA + NAD+ <=> Acetyl-CoA + CO2 + NADH + H+ (R00209, EC 1.2.1.104). Catalysed by pyruvate dehydrogenase E1 component subunit alpha: BHS00_06875; pyruvate dehydrogenase E1 component subunit beta: BHS00_06870; dihydrolipoyl dehydrogenase: BHS00_06860; pyruvate dehydrogenase E2 component (dihydrolipoyllysine-residue acetyltransferase): BHS00_06865. Alternatively: 2 Reduced ferredoxin + Acetyl-CoA + CO2 + 2 H+ <=> 2 Oxidized ferredoxin + Pyruvate + CoA (R01196, EC 1.2.7.1). Catalysed by pyruvate-ferredoxin/flavodoxin oxidoreductase: BHS00_07350. Alternatively: Pyruvate + CoA + Oxidized flavodoxin <=> Acetyl-CoA + CO2 + Reduced flavodoxin (R10866, EC 1.2.8.1). Catalysed by pyruvate-ferredoxin/flavodoxin oxidoreductase: BHS00_07350.
4. Enzyme N6-(dihydrolipoyl)lysine => Enzyme N6-(lipoyl)lysine. Enzyme N6-(dihydrolipoyl)lysine + NAD+ <=> Enzyme N6-(lipoyl)lysine + NADH + H+ (R07618, EC 1.8.1.4). Catalysed by dihydrolipoyl dehydrogenase: BHS00_06860.

Cysteine biosynthesis, serine => cysteine (module M00021, complete in this genome)
1. L-Serine => O-Acetyl-L-serine. L-Serine + Acetyl-CoA <=> O-Acetyl-L-serine + CoA (R00586, EC 2.3.1.30). Catalysed by serine O-acetyltransferase: BHS00_07510.
2. O-Acetyl-L-serine + Hydrogen sulfide => L-Cysteine. O-Acetyl-L-serine + Hydrogen sulfide <=> L-Cysteine + Acetate (R00897, EC 2.5.1.47). Catalysed by cysteine synthase: BHS00_08015.

Phosphate acetyltransferase-acetate kinase pathway, acetyl-CoA => acetate (module M00579, complete in this genome)
1. Acetyl-CoA <=> Acetyl phosphate. Acetyl-CoA + Orthophosphate <=> CoA + Acetyl phosphate (R00230, EC 2.3.1.8). Catalysed by phosphate acetyltransferase: BHS00_06120.
2. Acetyl phosphate <=> Acetate. ATP + Acetate <=> ADP + Acetyl phosphate (R00315, EC 2.7.2.1). Catalysed by acetate kinase: BHS00_02100.

Pentose phosphate pathway (Pentose phosphate cycle) (module M00004, partly present)
1. beta-D-Glucose 6-phosphate => D-Glucono-1,5-lactone 6-phosphate. Reaction R02736 (BHS00_07565), as in step 1 of module M00006. Alternatively: Reaction R10907 (BHS00_07565), as in step 1 of module M00006.
2. D-Glucono-1,5-lactone 6-phosphate => 6-Phospho-D-gluconate. Reaction R02035 (BHS00_05280), as in step 2 of module M00006.
3. 6-Phospho-D-gluconate => D-Ribulose 5-phosphate. Reaction R01528 (BHS00_01460, BHS00_08000), as in step 3 of module M00006. Alternatively: Reaction R10221 (BHS00_01460, BHS00_08000), as in step 3 of module M00006.
4. D-Ribulose 5-phosphate <=> D-Xylulose 5-phosphate (R01529, EC 5.1.3.1). Catalysed by ribulose-phosphate 3-epimerase: BHS00_07625.
5. From the product of step 3: D-Ribulose 5-phosphate <=> D-Ribose 5-phosphate. D-Ribose 5-phosphate <=> D-Ribulose 5-phosphate (R01056, EC 5.3.1.6). Catalysed by ribose 5-phosphate isomerase A: BHS00_01260; ribose 5-phosphate isomerase B: BHS00_01790.
6. D-Ribose 5-phosphate + D-Xylulose 5-phosphate <=> Sedoheptulose 7-phosphate + D-Glyceraldehyde 3-phosphate. Sedoheptulose 7-phosphate + D-Glyceraldehyde 3-phosphate <=> D-Ribose 5-phosphate + D-Xylulose 5-phosphate (R01641, EC 2.2.1.1). Catalysed by transketolase: BHS00_04700, BHS00_04705, BHS00_06035.
7. Sedoheptulose 7-phosphate + D-Glyceraldehyde 3-phosphate <=> D-Erythrose 4-phosphate + D-Fructose 6-phosphate. Reaction R08575. No gene is listed for this step.
8. D-Erythrose 4-phosphate + D-Xylulose 5-phosphate <=> D-Fructose 6-phosphate + D-Glyceraldehyde 3-phosphate. D-Fructose 6-phosphate + D-Glyceraldehyde 3-phosphate <=> D-Erythrose 4-phosphate + D-Xylulose 5-phosphate (R01067, EC 2.2.1.1). Catalysed by transketolase: BHS00_04700, BHS00_04705, BHS00_06035.
9. D-Fructose 6-phosphate <=> alpha-D-Glucose 6-phosphate. Reaction R13199 (pgi), as in step 2 of module M00001.
10. alpha-D-Glucose 6-phosphate <=> beta-D-Glucose 6-phosphate (R02739, EC 5.3.1.9). Catalysed by glucose-6-phosphate isomerase: pgi.

Semi-phosphorylative Entner-Doudoroff pathway, gluconate => glycerate-3P (module M00308, partly present)
1. D-Gluconic acid => 2-Dehydro-3-deoxy-D-gluconate. Reaction R01538. No gene is listed for this step.
2. 2-Dehydro-3-deoxy-D-gluconate => 2-Dehydro-3-deoxy-6-phospho-D-gluconate. ATP + 2-Dehydro-3-deoxy-D-gluconate <=> ADP + 2-Dehydro-3-deoxy-6-phospho-D-gluconate (R01541, EC 2.7.1.45). Catalysed by 2-dehydro-3-deoxygluconokinase: BHS00_07225.
3. 2-Dehydro-3-deoxy-6-phospho-D-gluconate <=> D-Glyceraldehyde 3-phosphate + Pyruvate (R05605, EC 4.1.2.14). Catalysed by 2-dehydro-3-deoxyphosphogluconate aldolase / (4S)-4-hydroxy-2-oxoglutarate aldolase: BHS00_07230.
4. D-Glyceraldehyde 3-phosphate <=> 3-Phospho-D-glyceroyl phosphate. Reaction R01061 (BHS00_09190), as in step 6 of module M00001.
5. 3-Phospho-D-glyceroyl phosphate <=> 3-Phospho-D-glycerate. Reaction R01512 (BHS00_09880), as in step 7 of module M00001.

Further reactions
  Acetyl-CoA => Malonyl-CoA. ATP + Acetyl-CoA + HCO3- <=> ADP + Orthophosphate + Malonyl-CoA (R00742, EC 6.4.1.2). Catalysed by acetyl-CoA carboxylase, biotin carboxylase subunit: BHS00_06800; acetyl-CoA carboxylase carboxyl transferase subunit alpha: BHS00_06790; acetyl-CoA carboxylase carboxyl transferase subunit beta: BHS00_06795; acetyl-CoA carboxylase biotin carboxyl carrier protein: BHS00_06810.
  D-Erythrose 4-phosphate + Glycerone phosphate => Sedoheptulose 1,7-bisphosphate. Sedoheptulose 1,7-bisphosphate <=> Glycerone phosphate + D-Erythrose 4-phosphate (R01829, EC 4.1.2.13). Catalysed by fructose-bisphosphate aldolase, class II: BHS00_02475, BHS00_06390.
  Pyruvate => Oxaloacetate. ATP + Pyruvate + HCO3- <=> ADP + Orthophosphate + Oxaloacetate (R00344, EC 6.4.1.1). Catalysed by pyruvate carboxylase: BHS00_02470.
  Glycine => L-Serine. 5,10-Methylenetetrahydrofolate + Glycine + H2O <=> Tetrahydrofolate + L-Serine (R00945, EC 2.1.2.1). Catalysed by glycine hydroxymethyltransferase: glyA (BHS00_07160).
  Glycine => Ammonia. Glycine + Tetrahydrofolate + NAD+ <=> 5,10-Methylenetetrahydrofolate + Ammonia + CO2 + NADH + H+ (R01221, EC 1.4.1.27). Catalysed by dihydrolipoyl dehydrogenase: BHS00_06860.
  (S)-Malate <=> Pyruvate. (S)-Malate + NAD+ <=> Pyruvate + CO2 + NADH + H+ (R00214, EC 1.1.1.38). Catalysed by malate dehydrogenase (oxaloacetate-decarboxylating): BHS00_05225, BHS00_05690.
  Formate + Tetrahydrofolate => 10-Formyltetrahydrofolate. Tetrahydrofolate + Formate + ATP <=> ADP + Orthophosphate + 10-Formyltetrahydrofolate (R00943, EC 6.3.4.3). Catalysed by formate--tetrahydrofolate ligase: BHS00_06930.
  10-Formyltetrahydrofolate => 5,10-Methenyltetrahydrofolate. 5,10-Methenyltetrahydrofolate + H2O <=> 10-Formyltetrahydrofolate + H+ (R01655, EC 3.5.4.9). Catalysed by methylenetetrahydrofolate dehydrogenase (NADP+) / methenyltetrahydrofolate cyclohydrolase: BHS00_06415.
  5,10-Methenyltetrahydrofolate => 5,10-Methylenetetrahydrofolate. 5,10-Methylenetetrahydrofolate + NADP+ <=> 5,10-Methenyltetrahydrofolate + NADPH (R01220, EC 1.5.1.5). Catalysed by methylenetetrahydrofolate dehydrogenase (NADP+) / methenyltetrahydrofolate cyclohydrolase: BHS00_06415.
  5,10-Methylenetetrahydrofolate => 5-Methyltetrahydrofolate. 5-Methyltetrahydrofolate + NAD+ <=> 5,10-Methylenetetrahydrofolate + NADH + H+ (R07168, EC 1.5.1.54). Catalysed by methylenetetrahydrofolate reductase (NADH): BHS00_07140.
  Dihydrolipoylprotein => Lipoylprotein. Dihydrolipoylprotein + NAD+ <=> Lipoylprotein + NADH + H+ (R03815, EC 1.8.1.4). Catalysed by dihydrolipoyl dehydrogenase: BHS00_06860.
  D-Ribose 5-phosphate <=> 5-Phospho-alpha-D-ribose 1-diphosphate. ATP + D-Ribose 5-phosphate <=> AMP + 5-Phospho-alpha-D-ribose 1-diphosphate (R01049, EC 2.7.6.1). Catalysed by ribose-phosphate pyrophosphokinase: BHS00_03255, BHS00_07525.
  (Z)-But-2-ene-1,2,3-tricarboxylate <=> (2S,3R)-3-Hydroxybutane-1,2,3-tricarboxylate. (2S,3R)-3-Hydroxybutane-1,2,3-tricarboxylate <=> (Z)-But-2-ene-1,2,3-tricarboxylate + H2O (R04425, EC 4.2.1.99). Catalysed by aconitate hydratase A / 2-methylisocitrate dehydratase: BHS00_04430.
  D-Glyceraldehyde 3-phosphate => 3-Phospho-D-glycerate. D-Glyceraldehyde 3-phosphate + NADP+ + H2O <=> 3-Phospho-D-glycerate + NADPH + H+ (R01058, EC 1.2.1.9). Catalysed by glyceraldehyde-3-phosphate dehydrogenase (NADP+): BHS00_07970.
  2-Oxoglutarate => Succinyl-CoA. 2-Oxoglutarate + CoA + NAD+ <=> Succinyl-CoA + CO2 + NADH + H+ (R08549, EC 1.2.1.105). Catalysed by dihydrolipoyl dehydrogenase: BHS00_06860.
  alpha-D-Glucose 6-phosphate <=> beta-D-Fructose 6-phosphate (R02740, EC 5.3.1.9). Catalysed by glucose-6-phosphate isomerase: pgi.
  L-Serine => Ammonia + Pyruvate. L-Serine <=> Pyruvate + Ammonia (R00220, EC 4.3.1.17, 4.3.1.19). Catalysed by L-serine dehydratase: BHS00_06630; threonine dehydratase: BHS00_09250.
  Ammonia => Carbamoyl phosphate. ATP + Ammonia + HCO3- <=> ADP + Carbamoyl phosphate + H2O (R00150, EC 2.7.2.2). Catalysed by carbamate kinase: BHS00_00865.

Modules complete in this genome
  Serine biosynthesis, glycerate-3P => serine (M00020)
  Cysteine biosynthesis, serine => cysteine (M00021)
  Citrate cycle, first carbon oxidation, oxaloacetate => 2-oxoglutarate (M00010)
  Glycolysis, core module involving three-carbon compounds (M00002)
  PRPP biosynthesis, ribose-5P => PRPP (M00005)
  Pentose phosphate pathway, oxidative phase, glucose-6P => ribulose-5P (M00006)
  Glycolysis (Embden-Meyerhof pathway), glucose => pyruvate (M00001)
  Phosphate acetyltransferase-acetate kinase pathway, acetyl-CoA => acetate (M00579)
  Pyruvate oxidation, pyruvate => acetyl-CoA (M00307)
